A KEGG organism pathway
Organism: Yersinia pseudotuberculosis ATCC 6904 (Prokaryotes > Bacteria > Enterobacteria > Yersinia)
The steps and any description are KEGG's general ones. This genome's genes are matched to them by orthology.

Genes:
- holE (DJ40_564): DNA polymerase III subunit theta [K02345; EC 2.7.7.7]
- dnaQ (DJ40_3523): DNA polymerase III, epsilon subunit [K02342; EC 2.7.7.7]
- dnaE (DJ40_3493): DNA polymerase III subunit alpha [K02337; EC 2.7.7.7]
- dnaX (DJ40_1367): DNA polymerase III, subunit gamma and tau [K02343; EC 2.7.7.7]
- holB (DJ40_4077): DNA polymerase III, delta' subunit [K02341; EC 2.7.7.7]
- holA (DJ40_1172): DNA polymerase III, delta subunit [K02340; EC 2.7.7.7]
- holD (DJ40_1799): DNA polymerase III subunit psi [K02344; EC 2.7.7.7]
- holC (DJ40_1857): DNA polymerase III subunit chi [K02339; EC 2.7.7.7]
- dnaN (DJ40_2462): DNA polymerase III, beta subunit [K02338; EC 2.7.7.7]
- DJ40_4114: putative dNA polymerase III beta subunit, central domain protein [K02338; EC 2.7.7.7]
- dnaB (DJ40_2034): replicative DNA helicase [K02314; EC 5.6.2.3]
- dnaG (DJ40_3007): DNA primase [K02316; EC 2.7.7.101]
- ssb (DJ40_2029): single-stranded DNA-binding protein [K03111]
- DJ40_3522: RNase H family protein [K03469; EC 3.1.26.4]
- rnhB (DJ40_3492): ribonuclease HII [K03470; EC 3.1.26.4]
- polA (DJ40_2404): DNA polymerase I [K02335; EC 2.7.7.7]
- ligA (DJ40_3824): DNA ligase, NAD-dependent [K01972; EC 6.5.1.2]
- DJ40_2384: NAD-dependent DNA ligase adenylation domain protein [K01972; EC 6.5.1.2]

The pathway described above: DNA replication - Yersinia pseudotuberculosis ATCC 6904
KEGG pathway ypq03030
Class: Genetic Information Processing > Replication and repair

A complex network of interacting proteins and enzymes is required for DNA replication. Generally, DNA replication follows a multistep enzymatic pathway. At the DNA replication fork, a DNA helicase (DnaB or MCM complex) precedes the DNA synthetic machinery and unwinds the duplex parental DNA in cooperation with the SSB or RPA. On the leading strand, replication occurs continuously in a 5 to 3 direction, whereas on the lagging strand, DNA replication occurs discontinuously by synthesis and joining of short Okazaki fragments. In prokaryotes, the leading strand replication apparatus consists of a DNA polymerase (pol III core), a sliding clamp (beta), and a clamp loader (gamma delta complex). The DNA primase (DnaG) is needed to form RNA primers. Normally, during replication of the lagging-strand DNA template, an RNA primer is removed either by an RNase H or by the 5 to 3 exonuclease activity of DNA pol I, and the DNA ligase joins the Okazaki fragments. In eukaryotes, three DNA polymerases (alpha, delta, and epsilon) have been identified. DNA primase forms a permanent complex with DNA polymerase alpha. PCNA and RFC function as a clamp and a clamp loader. FEN 1 and RNase H1 remove the RNA from the Okazaki fragments and DNA ligase I joins the DNA.
